KBase model GCF_001543285.1: Porphyrin and chlorophyll metabolism
Organism: Aerococcus viridans
18 reactions and 2 genes.
The model file names no subsystems; reactions are grouped by the subsystem or pathway that their identifiers have in BiGG, VMH, KEGG or MetaCyc, so a group may be only a fragment of its pathway.

reaction | equation | compartment | EC | gene rule | PMID
L-Glutamate:tRNA(Glu) ligase (AMP-forming) | ATP + L-Glutamate + tRNA-Glu -> PPi + AMP + H+ + L-Glutamyl-tRNA-Glu | cytosol | 6.1.1.17, 6.1.1.24 | gltX | -
Fe(II):oxygen oxidoreductase | O2 + 4 H+ + 4 Fe2+ <-> 2 H2O + 4 fe3 | cytosol | 1.16.3.1 | AWM76_RS07635 | -
ATP:cobinamide Cobeta-adenosyltransferase | ATP + H+ + Cobinamide -> Triphosphate + Adenosyl cobinamide | cytosol | 2.5.1.17 | - | -
Adenosyl cobinamide kinase | ATP + Adenosyl cobinamide -> ADP + H+ + Adenosyl cobinamide phosphate | cytosol | 2.7.1.156 | - | -
Adenosyl cobinamide phosphate guanyltransferase | GTP + Adenosyl cobinamide phosphate -> PPi + H+ + Adenosylcobinamide-GDP | cytosol | 2.7.7.62 | - | -
Adenosylcobalamin 5'-phosphate synthase | alpha-Ribazole + Adenosylcobinamide-GDP -> H+ + GMP + Calomide | cytosol | 2.7.8.26 | - | -
Nicotinate-nucleotide:dimethylbenzimidazole phospho-D-ribosyltransferase | Nicotinate ribonucleotide + Dimethylbenzimidazole -> H+ + Niacin + alpha-Ribazole 5'-phosphate | cytosol | 2.4.2.21 | - | -
alpha-ribazole 5-phosphate phosphatase | H2O + alpha-Ribazole 5'-phosphate -> Phosphate + alpha-Ribazole | cytosol | 3.1.3.73 | - | -
5-aminolevulinate hydro-lyase (adding 5-aminolevulinate and cyclizing; porphobilinogen-forming) | 2 5-Aminolevulinate -> 2 H2O + H+ + Porphobilinogen | cytosol | 4.2.1.24 | - | -
porphobilinogen:(4-[2-carboxyethyl]-3-[carboxymethyl]pyrrol-2-yl)methyltransferase (hydrolysing) | H2O + 4 Porphobilinogen -> 4 NH3 + Hydroxymethylbilane | cytosol | 2.5.1.61, 4.3.1.8 | - | -
Hydroxymethylbilane hydro-lyase(cyclizing) | Hydroxymethylbilane -> H2O + UroporphyrinogenIII | cytosol | 4.2.1.75 | - | -
Uroporphyrinogen-III carboxy-lyase | 4 H+ + UroporphyrinogenIII -> 4 CO2 + CoproporphyrinogenIII | cytosol | 4.1.1.37 | - | -
Coproporphyrinogen:oxygen oxidoreductase(decarboxylating) | O2 + 2 H+ + CoproporphyrinogenIII -> 2 H2O + 2 CO2 + ProtoporphyrinogenIX | cytosol | 1.3.3.3 | - | -
Protoporphyrinogen-IX:oxygen oxidoreductase | 3 O2 + 2 ProtoporphyrinogenIX -> 6 H2O + 2 Protoporphyrin | cytosol | 1.3.3.4 | - | -
protoheme ferro-lyase (protoporphyrin-forming) | Protoporphyrin + Fe2+ -> Heme + 2 H+ | cytosol | 4.99.1.1 | - | -
S-Adenosyl-L-methionine:uroporphyrin-III C-methyltransferase | 2 S-Adenosyl-L-methionine + UroporphyrinogenIII -> 2 S-Adenosyl-homocysteine + H+ + Precorrin 2 | cytosol | 2.1.1.107 | - | -
S-Adenosyl-L-methionine:uroporphyrin-III C-methyltransferase | NAD + Precorrin 2 -> NADH + 2 H+ + Sirohydrochlorin | cytosol | 1.3.1.76 | - | -
S-Adenosyl-L-methionine:uroporphyrin-III C-methyltransferase | Sirohydrochlorin + Fe2+ -> 2 H+ + Siroheme | cytosol | 4.99.1.4 | - | -

Genes: gltX, AWM76_RS07635